Clostridium beijerinckii NCIMB 8052 (jmcamza/biotech-strains-gems): genome-scale metabolic model of Clostridium beijerinckii NCIMB 8052
File Clostridium beijerinckii NCIMB 8052.xml in the GitHub repository jmcamza/biotech-strains-gems.

The model has 1599 reactions, 1163 metabolites and 933 genes. Metabolites by compartment: cytosol 821, extracellular space 184, periplasm 158.
The model file names no subsystems; reactions are grouped by the subsystem or pathway that their identifiers have in BiGG, VMH, KEGG or MetaCyc, so a group may be only a fragment of its pathway.

Subsystems (reactions, genes):
- Exchange and demand reactions: 185, 0
- Transport, Inner Membrane: 114, 68
- Cofactor and Prosthetic Group Biosynthesis: 113, 100
- Cell Envelope Biosynthesis: 111, 47
- Glycerophospholipid metabolism: 105, 17
- Transport: 104, 147
- Alternate Carbon Metabolism: 98, 106
- Nucleotide Salvage Pathway: 96, 57
- Transport, Outer Membrane Porin: 70, 3
- Membrane Lipid Metabolism: 47, 19
- Transport, extracellular: 32, 21
- Arginine and proline metabolism: 24, 25
- Inorganic Ion Transport and Metabolism: 24, 15
- Purine and Pyrimidine Biosynthesis: 22, 24
- Tyrosine, Tryptophan, and Phenylalanine Metabolism: 21, 24
- Methionine Metabolism: 20, 22
- Glycolysis / Gluconeogenesis: 20, 36
- Reactions with no subsystem: 18, 21
- Lipids: 15, 5
- Valine, leucine, and isoleucine metabolism: 15, 15
- Threonine and Lysine Metabolism: 13, 15
- Pentose phosphate pathway: 12, 20
- Transport, Outer Membrane: 11, 3
- Pyruvate metabolism: 11, 16
- Nitrogen metabolism: 11, 10
- Carbohydrates and related molecules: 10, 8
- Cysteine Metabolism: 10, 17
- Histidine metabolism: 10, 14
- Alanine and Aspartate Metabolism: 9, 11
- Oxidative Phosphorylation: 8, 7
- Folate Metabolism: 8, 8
- Cell wall: 8, 0
- Methylglyoxal Metabolism: 7, 10
- Glycine and Serine Metabolism: 7, 16
- Amino acids and related molecules: 6, 3
- Murein Recycling: 6, 3
- Lysine metabolism: 6, 5
- Aromatic Compound degradation: 6, 2
- Central Metabolism: 6, 6
- Fatty acid synthesis: 6, 0
- Nucleotides and nucleic acids: 5, 1
- Aromatic Compounds Degradation, B Ketoadipate pathway: 5, 1
- Butanoate metabolism: 5, 5
- Citric Acid Cycle: 5, 4
- Starch and sucrose metabolism: 5, 6
- Amino Acid Metabolism: 5, 7
- Pyrimidine metabolism: 5, 5
- Fatty Acid Degradation: 4, 5
- Nucleotide Metabolism: 4, 4
- Valine, leucine and isoleucine degradation: 4, 2
- Fructose and mannose metabolism: 4, 5
- Energy Metabolism: 4, 6
- Galactose metabolism: 4, 3
- Murein Biosynthesis: 4, 4
- Anaplerotic Reactions: 4, 5
- NAD Metabolism: 4, 4
- Glycolysis: 3, 1
- Aromatic Acid Breakdown: 3, 2
- Vitamins and Cofactor Biosynthesis: 3, 3
- Glycerolipid metabolism: 3, 6
- Sulfur metabolism: 3, 2
- Starch metabolism: 3, 2
- ATP-driven transport: 3, 8
- 4 hydroxyphenylacetate catabolism: 3, 1
- Pyrimidine catabolism: 3, 3
- Fatty acid activation: 3, 2
- Membrane Metabolism: 3, 2
- Glutamate metabolism: 3, 3
- Tyrosine metabolism: 2, 1
- Thiamine metabolism: 2, 2
- 1 2 Propanediol Catabolism: 2, 3
- Alanine, aspartate and glutamate metabolism: 2, 2
- cyanophycin metabolism: 2, 2
- Secondary transporters: 2, 2
- Folate biosynthesis: 2, 2
- Riboflavin metabolism: 2, 2
- Photosynthesis: 2, 1
- Glucan Metabolism: 2, 3
- Glyoxylate and dicarboxylate metabolism: 2, 4
- Nitrite metabolism: 2, 1
- Laminarine Metabolism: 2, 3
- Biomass and maintenance functions: 2, 3
- Xylan Metabolism: 2, 2
- Benzoate degradation: 1, 1
- Urea cycle and metabolism of amino groups: 1, 2
- Vitamins & Cofactor Biosynthesis: 1, 1
- Pyruvate Met: 1, 1
- IMP Biosynthesis: 1, 1
- Stickland Reaction: 1, 1
- Phenylalanine, tyrosine and tryptophan biosynthesis: 1, 2
- Glycine, serine and threonine metabolism: 1, 1
- Alternate Carbon and Nitrogen source, Amines and Polyamines Metabolism: 1, 1
- Coenzymes and prosthetic groups: 1, 1
- Cellulose Metabolism: 1, 1
- Other Amino Acid Metabolism: 1, 1
- Other function: 1, 1
- Wood Ljungadhl Pathway: 1, 1
- Phosphate and sulfur: 1, 0
- Membrane bioenergetics: 1, 1
- Teichoic acid biosynthesis: 1, 0
- Glyoxylate Metabolism: 1, 1
- Glycogen Metabolism: 1, 1
- Calvin cycle/Pentose phosphate pathway: 1, 1
- Glutathione metabolism: 1, 2
- Nicotinate and nicotinamide metabolism: 1, 1
- Purine metabolism: 1, 1
- Other: 1, 0
- Nitrate Reduction Pathway: 1, 3
- TCA cycle: 1, 1
- Fatty Acid Metabolism: 1, 0
- Respiration: 1, 1
- Raffinose Metabolism: 1, 4
- Alternate Carbon source: 1, 1
- Nucleotides: 1, 2
- Oxidoreduction of electron transfer metabolites: 1, 1
- Lipopolysaccharide biosynthesis: 1, 1
- Cofactor and Prosthetic Group Metabolism: 1, 4
- Glycine, serine, alanine, and threonine metabolism: 1, 1
- Tryptophan metabolism: 1, 3
- Aminosugar metabolism: 1, 2

Biomass reaction Biomass reaction: 0.000223 10-Formyltetrahydrofolate + 0.513689 L-Alanine + 0.000223 S-Adenosyl-L-methionine + 0.295792 L-Arginine + 0.241055 L-Asparagine + 0.241055 L-Aspartate + 54.1248 ATP + 0.005205 Calcium + 0.005205 Chloride + 0.000576 Coenzyme A + 0.0001 Co2+ + 0.133508 CTP + 0.000709 Cu2+ + 0.09158 L-Cysteine + 0.026166 DATP + 0.027017 DCTP + 0.027017 DGTP + 0.026166 DTTP + 0.000223 Flavin adenine dinucleotide oxidized + 0.006715 Fe2+ + 0.007808 Fe3+ + 0.26316 L-Glutamine + 0.26316 L-Glutamate + 0.612638 Glycine + 0.001 Glycerol teichoic acid n45 unlinked unsubstituted + 0.001 Glycerol teichoic acid n45 unlinked D ala substituted + 0.001 Glycerol teichoic acid n45 unlinked glucose substituted + 0.215096 GTP + 48.6015 H2O + 0.094738 L-Histidine + 0.290529 L-Isoleucine + 0.195193 Potassium + 0.450531 L-Leucine + 5e-05 Lipoteichoic acid n24 linked glucose substituted + 5e-05 Lipoteichoic acid n24 linked N acetyl D glucosamine + 5e-05 Lipoteichoic acid n24 linked D alanine substituted + 5e-05 Lipoteichoic acid n24 linked unsubstituted + 0.343161 L-Lysine + 0.153686 L-Methionine + 0.008675 Magnesium + 0.000223 5,10-Methylenetetrahydrofolate + 0.000691 Mn2+ + 0.0001 Menaquinol 8 + 0.001831 Nicotinamide adenine dinucleotide + 0.000447 Nicotinamide adenine dinucleotide phosphate + 0.01 Peptidoglycan subunit of Bacillus subtilis + 0.185265 L-Phenylalanine + 0.221055 L-Proline + 0.000223 Pyridoxal 5'-phosphate + 0.000223 Riboflavin + 0.215792 L-Serine + 0.004338 Sulfate + 0.000223 5,6,7,8-Tetrahydrofolate + 0.000223 Thiamine diphosphate + 0.253687 L-Threonine + 0.056843 L-Tryptophan + 0.137896 L-Tyrosine + 0.144104 UTP + 0.423162 L-Valine + 0.000341 Zinc => 53.95 ADP + 53.95 H+ + 53.9457 Phosphate + 0.773903 Diphosphate